Sulfur metabolism in Streptococcus sanguinis SK408
Subsystem of AGORA2 Streptococcus sanguinis SK408, a genome-scale metabolic model of Streptococcus sanguinis SK408, version 2.01. It holds 6 reactions and 9 genes.

reaction | equation | compartment | EC | gene rule | PMID
ACOASL: S-Alkyl-L-cysteine S-oxide alkyl-sulfenate-lyase | S-Alkyl-L-cysteine S-oxide <=> 2-aminoacrylic acid + Alkyl sulfenate | cytosol | - | HMPREF9391_RS09680 | -
MESAAOR: 2-mercaptoethanesulfonate,acetoacetate:NADP+ oxidoreductase | Acetoacetate + Coenzyme M + Nicotinamide adenine dinucleotide phosphate <=> Carbon dioxide + Nicotinamide adenine dinucleotide phosphate - reduced + 2-(2-Oxopropylthio)ethanesulfonate | cytosol | - | WP_002918042.1 | -
MPTGPH: S-Methyl-3-phospho-1-thio-D-glycerate phosphohydrolase | Water + S-Methyl-3-phospho-1-thio-D-glycerate <=> proton + S-Methyl-1-thio-D-glycerate + hydrogenphosphate | cytosol | - | DQM63_RS11410 or HMPREF9391_RS02260 | -
TRDRr: Thioredoxin reductase (EC 1.8.1.9) | proton + Nicotinamide adenine dinucleotide phosphate - reduced + Oxidized thioredoxin <=> Nicotinamide adenine dinucleotide phosphate + Reduced thioredoxin | cytosol | 1.8.1.9 | HMPREF9391_RS01920 or HMPREF9391_RS06515 | -
TSULST: Thiosulfate thiol sulfurtransferase | 2 Reduced glutathione + thiosulfate(2-) <=> Oxidized glutathione + Hydrogen sulfide + Sulfite | cytosol | - | WP_002900306.1 or WP_002917693.1 or HMPREF9391_RS08585 | -
H2SO: Hydrogen sulfide oxidation | Hydrogen sulfide + 2 O2 => 2 proton + sulfate | cytosol | - | - | -